KBase model GCF_000967895.1: Cofactor and Prosthetic Group Biosynthesis
Organism: Oleispira antarctica RB-8
5 reactions and 7 genes.
The model file names no subsystems; reactions are grouped by the subsystem or pathway that their identifiers have in BiGG, VMH, KEGG or MetaCyc, so a group may be only a fragment of its pathway.

1. Biotin synthase, EC 2.8.1.6
   S-Adenosyl-L-methionine + S + Dethiobiotin => L-Methionine + H+ + BIOT + 5'-Deoxyadenosine  (cytosol)
   Genes: OLEAN_RS01980

2. 2C-methyl-D-erythritol 2,4 cyclodiphosphate dehydratase
   NADH + H+ + 2-C-methyl-D-erythritol2-4-cyclodiphosphate => H2O + NAD + 1-Hydroxy-2-methyl-2-butenyl 4-diphosphate  (cytosol)
   Genes: OLEAN_RS07565

3. thiazole phosphate synthesis
   ATP + L-Tyrosine + L-Cysteine + 1-deoxy-D-xylulose5-phosphate => H2O + CO2 + PPi + AMP + L-Alanine + 2 H+ + 4-Methyl-5--2-phosphoethyl-thiazole + 4-Hydroxy-benzylalcohol  (cytosol)
   Genes: OLEAN_RS13385 and OLEAN_RS15435 and OLEAN_RS10745 and OLEAN_RS09765

4. Cobalt-precorrin-2 C(20)-methyltransferase, EC 2.1.1.151
   S-Adenosyl-L-methionine + 2 H+ + Cobalt-precorrin 2 <=> S-Adenosyl-homocysteine + Cobalt-precorrin 3  (cytosol)
   Genes: OLEAN_RS01475

5. S-adenosylmethione:2-demethylmenaquinone methyltransferase
   S-Adenosyl-L-methionine + 2-Demethylmenaquinone 8 => S-Adenosyl-homocysteine + H+ + Menaquinone 8  (cytosol)

Genes: OLEAN_RS01980, OLEAN_RS07565, OLEAN_RS13385, OLEAN_RS15435, OLEAN_RS10745, OLEAN_RS09765, OLEAN_RS01475